C_beijerinckii_13821 (DriesClose/Validation-PaRMMoSaHN): anteiso-branched-chain fatty acid biosynthesis
Organism: an organism or community that the file does not name
71 reactions and 15 genes.

1. L-Leucine:2-oxoglutarate aminotransferase, EC 2.6.1.42
   2-Oxoglutarate + L-Leucine ⇌ L-Glutamate + 4MOP  (cytosol)
   Genes: EGBHEG_18735
   KEGG R01090; MetaNetX MNXR96229

2. L-Valine:2-oxoglutarate aminotransferase, EC 2.6.1.42
   2-Oxoglutarate + L-Valine ⇌ L-Glutamate + 3-Methyl-2-oxobutanoate  (cytosol)
   Genes: EGBHEG_18735
   KEGG R01214; MetaNetX MNXR96230

3. L-Isoleucine:2-oxoglutarate aminotransferase, EC 2.6.1.42
   2-Oxoglutarate + L-Isoleucine ⇌ L-Glutamate + 3MOP  (cytosol)
   Genes: EGBHEG_18735
   KEGG R02199; MetaNetX MNXR96228

4. (S)-3-methyl-2-oxopentanoate:NAD+ 2-oxidoreductase (CoA-methylbutanoylating), EC 1.2.1.25
   NAD + CoA + 3MOP → CO2 + NADH + 2-Methylbutyryl-CoA  (cytosol)
   MetaNetX MNXR102174

5. 3-methyl-2-oxobutanoate:NAD+ oxidoreductase (CoA-mehtylpropanoylating), EC 1.2.1.25
   NAD + CoA + 3-Methyl-2-oxobutanoate → CO2 + NADH + Isobutyryl-CoA  (cytosol)
   KEGG R01210; MetaNetX MNXR102173

6. 4-methyl-2-oxopentanoate:NAD+ oxidoreductase (CoA-mehtylpropanoylating), EC 1.2.1.25
   NAD + CoA + 4MOP → CO2 + NADH + Isovaleryl-CoA  (cytosol)
   KEGG R01651; MetaNetX MNXR102172

7. Dodecanoyl-[acyl-carrier protein]:malonyl-CoA C-acyltransferase(decarboxylating, oxoacyl- and enoyl-reducing), EC 1.3.1.9
   H+ + NADH + (2E)-Dodecenoyl-[acp] → NAD + Dodecanoyl-ACP  (cytosol)
   Genes: EGBHEG_01665 or EGBHEG_01720
   KEGG R04724; MetaNetX MNXR109080

8. dodecanoyl-[acyl-carrier-protein]:malonyl-[acyl-carrier-protein] C-acyltransferase (decarboxylating), EC 2.3.1.179, 2.3.1.41
   H+ + Dodecanoyl-ACP + Malonyl-acyl-carrierprotein- → CO2 + 3-oxotetradecanoyl-acp + ACP  (cytosol)
   Genes: EGBHEG_01720 or EGBHEG_11405 or EGBHEG_18875 or EGBHEG_18895 or EGBHEG_25505 or EGBHEG_25510 or EGBHEG_25580
   KEGG R04726; MetaNetX MNXR109082

9. (3R)-3-Hydroxytetradecanoyl-[acyl-carrier-protein]:NADP+ oxidoreductase, EC 2.3.1.86
   NADP + HMA ⇌ H+ + NADPH + 3-oxotetradecanoyl-acp  (cytosol)
   Genes: EGBHEG_01720 or EGBHEG_12445 or EGBHEG_14800
   KEGG R04566; MetaNetX MNXR94944

10. Dodecanoyl-[acyl-carrier-protein] hydrolase, EC 3.1.2.21
   H2O + Dodecanoyl-ACP → H+ + ACP + ddca  (cytosol)
   Genes: EGBHEG_07090 or EGBHEG_20760
   KEGG R04014; MetaNetX MNXR108591

11. (3R)-3-Hydroxybutanoyl-[acyl-carrier-protein] hydro-lyase, EC 4.2.1.59, 4.2.1.58, 4.2.1.60, 4.2.1.61
   (R)-3-Hydroxybutanoyl-[acyl-carrier protein] → H2O + But-2-enoyl-[acyl-carrier protein]  (cytosol)
   Genes: EGBHEG_18905
   KEGG R04428; MetaNetX MNXR94886

12. Butyryl-[acyl-carrier protein]:malonyl-CoA C-acyltransferase(decarboxylating, oxoacyl- and enoyl-reducing), EC 1.3.1.9
   H+ + NADH + But-2-enoyl-[acyl-carrier protein] → NAD + Butyryl-ACP  (cytosol)
   Genes: EGBHEG_01665 or EGBHEG_01720
   KEGG R04429; MetaNetX MNXR108883

13. butyryl-[acyl-carrier protein]:malonyl-[acyl-carrier-protein] C-acyltransferase (decarboxylating), EC 2.3.1.179, 2.3.1.41
   H+ + Butyryl-ACP + Malonyl-acyl-carrierprotein- → CO2 + 3-Oxohexanoyl-[acp] + ACP  (cytosol)
   Genes: EGBHEG_01720 or EGBHEG_11405 or EGBHEG_18875 or EGBHEG_18895 or EGBHEG_25505 or EGBHEG_25510 or EGBHEG_25580
   KEGG R04952; MetaNetX MNXR109245

14. (3R)-3-Hydroxyhexanoyl-[acyl-carrier-protein]:NADP+ oxidoreductase, EC 2.3.1.86
   NADP + D-3-Hydroxyhexanoyl-[acp] ⇌ H+ + NADPH + 3-Oxohexanoyl-[acp]  (cytosol)
   Genes: EGBHEG_01720 or EGBHEG_12445 or EGBHEG_14800
   KEGG R04953; MetaNetX MNXR94952

15. Butyryl-[acyl-carrier protein]:malonyl-CoA C-acyltransferase(decarboxylating, oxoacyl- and enoyl-reducing and thioester-hydrolysing), EC 1.3.1.104, 1.3.1.10
   H+ + NADPH + But-2-enoyl-[acyl-carrier protein] → NADP + Butyryl-ACP  (cytosol)
   Genes: EGBHEG_12445 or EGBHEG_18890
   KEGG R04430; MetaNetX MNXR108884

16. 3-hydroxyacyl-[acyl-carrier-protein] dehydratase (n-C4:0), EC 4.2.1.59, 4.2.1.58, 4.2.1.60, 4.2.1.61
   (R)-3-Hydroxyacyl-[acyl-carrier protein] ⇌ H2O + But-2-enoyl-[acyl-carrier protein]  (cytosol)
   Genes: EGBHEG_18905

17. (3R)-3-Hydroxybutanoyl-[acyl-carrier-protein] hydro-lyase, EC 2.3.1.86
   D-3-Hydroxyhexanoyl-[acp] ⇌ H2O + (2E)-Hexenoyl-[acp]  (cytosol)
   Genes: EGBHEG_01720 or EGBHEG_18905
   KEGG R04954; MetaNetX MNXR94887

18. Hexanoyl-[acyl-carrier protein]:malonyl-CoA C-acyltransferase(decarboxylating, oxoacyl- and enoyl-reducing), EC 1.3.1.9
   H+ + NADH + (2E)-Hexenoyl-[acp] → NAD + Hexanoyl-ACP  (cytosol)
   Genes: EGBHEG_01665 or EGBHEG_01720
   KEGG R04955; MetaNetX MNXR109246

19. hexanoyl-[acyl-carrier protein]:malonyl-[acyl-carrier-protein] C-acyltransferase (decarboxylating), EC 2.3.1.179, 2.3.1.41
   H+ + Hexanoyl-ACP + Malonyl-acyl-carrierprotein- → CO2 + 3-oxooctanoyl-acp + ACP  (cytosol)
   Genes: EGBHEG_01720 or EGBHEG_11405 or EGBHEG_18875 or EGBHEG_18895 or EGBHEG_25505 or EGBHEG_25510 or EGBHEG_25580
   KEGG R04957; MetaNetX MNXR109248

20. (3R)-3-Hydroxyoctanoyl-[acyl-carrier-protein]:NADP+ oxidoreductase, EC 2.3.1.86
   NADP + (R)-3-Hydroxyoctanoyl-[acyl-carrier protein] ⇌ H+ + NADPH + 3-oxooctanoyl-acp  (cytosol)
   Genes: EGBHEG_01720 or EGBHEG_12445 or EGBHEG_14800
   KEGG R04536; MetaNetX MNXR94953

21. Hexanoyl-[acyl-carrier protein]:oxoacyl- and enoyl-reducing and thioester-hydrolysing), EC 2.3.1.86, 2.3.1.85
   H+ + NADPH + (2E)-Hexenoyl-[acp] → NADP + Hexanoyl-ACP  (cytosol)
   Genes: EGBHEG_01720 or EGBHEG_12445 or EGBHEG_18890
   KEGG R04956; MetaNetX MNXR109247

22. (3R)-3-Hydroxypalmitoyl-[acyl-carrier-protein] hydro-lyase, EC 2.3.1.86
   R-3-hydroxypalmitoyl-acyl-carrierprotein- ⇌ H2O + (2E)-Hexadecenoyl-[acp]  (cytosol)
   Genes: EGBHEG_01720 or EGBHEG_18905
   KEGG R04544; MetaNetX MNXR94881

23. Hexadecanoyl-[acyl-carrier protein]:malonyl-CoA C-acyltransferase(decarboxylating, oxoacyl- and enoyl-reducing), EC 1.3.1.9
   H+ + NADH + (2E)-Hexadecenoyl-[acp] → NAD + hexadecanoyl-acp  (cytosol)
   Genes: EGBHEG_01665 or EGBHEG_01720
   KEGG R04969; MetaNetX MNXR109258

24. Hexadecanoyl-[acyl-carrier protein:malonyl-CoA C-acyltransferase(decarboxylating, oxoacyl- and enoyl-reducing and thioester-hydrolysing), EC 2.3.1.86, 2.3.1.85
   H+ + NADPH + (2E)-Hexadecenoyl-[acp] → NADP + hexadecanoyl-acp  (cytosol)
   Genes: EGBHEG_01720 or EGBHEG_12445 or EGBHEG_18890
   KEGG R04970; MetaNetX MNXR109259

25. trans hexadecenoyl-[acp] reductase, EC 1.3.1.9
   H+ + NADH + (2E)-Hexadecenoyl-[acp] → NAD + Palmitoyl-ACP  (cytosol)
   Genes: EGBHEG_01665

26. trans hexadecenoyl-[acp] reductase (NADPH, B-specific), EC 1.3.1.10, 1.3.1.104, 1.3.1.39
   H+ + NADPH + (2E)-Hexadecenoyl-[acp] ⇌ NADP + Palmitoyl-ACP  (cytosol)
   Genes: EGBHEG_12445 or EGBHEG_18890

27. (3R)-3-Hydroxybutanoyl-[acyl-carrier-protein] hydro-lyase, EC 2.3.1.86
   (R)-3-Hydroxyoctanoyl-[acyl-carrier protein] → H2O + (2E)-Octenoyl-[acp]  (cytosol)
   Genes: EGBHEG_01720 or EGBHEG_18905
   KEGG R04537; MetaNetX MNXR94888

28. Octanoyl-[acyl-carrier protein]:malonyl-CoA C-acyltransferase(decarboxylating, oxoacyl- and enoyl-reducing), EC 1.3.1.9
   H+ + NADH + (2E)-Octenoyl-[acp] → NAD + Octanoyl-ACP  (cytosol)
   Genes: EGBHEG_01665 or EGBHEG_01720
   KEGG R04958; MetaNetX MNXR109249

29. Octanoyl-[acyl-carrier protein]:malonyl-[acyl-carrier-protein] C-acyltransferase (decarboxylating), EC 2.3.1.179, 2.3.1.41
   H+ + Octanoyl-ACP + Malonyl-acyl-carrierprotein- → CO2 + 3-oxodecanoyl-acp + ACP  (cytosol)
   Genes: EGBHEG_01720 or EGBHEG_11405 or EGBHEG_18875 or EGBHEG_18895 or EGBHEG_25505 or EGBHEG_25510 or EGBHEG_25580
   KEGG R04960; MetaNetX MNXR109251

30. (3R)-3-Hydroxydecanoyl-[acyl-carrier-protein]:NADP+ oxidoreductase, EC 2.3.1.86
   H+ + NADPH + 3-oxodecanoyl-acp → NADP + (R)-3-Hydroxydecanoyl-[acyl-carrier protein]  (cytosol)
   Genes: EGBHEG_01720 or EGBHEG_12445 or EGBHEG_14800
   KEGG R04534; MetaNetX MNXR94941

31. (3R)-3-Hydroxybutanoyl-[acyl-carrier-protein] hydro-lyase, EC 2.3.1.86
   (R)-3-Hydroxydecanoyl-[acyl-carrier protein] ⇌ H2O + (2E)-Decenoyl-[acp]  (cytosol)
   Genes: EGBHEG_01720 or EGBHEG_18905
   KEGG R04535; MetaNetX MNXR94876

32. Decanoyl-[acyl-carrier protein]:malonyl-CoA C-acyltransferase(decarboxylating, oxoacyl- and enoyl-reducing), EC 1.3.1.9
   H+ + NADH + (2E)-Decenoyl-[acp] → NAD + Decanoyl-ACP  (cytosol)
   Genes: EGBHEG_01665 or EGBHEG_01720
   KEGG R04961; MetaNetX MNXR109252

33. Decanoyl-[acyl-carrier protein]:malonyl-[acyl-carrier-protein] C-acyltransferase (decarboxylating), EC 2.3.1.179, 2.3.1.41
   H+ + Decanoyl-ACP + Malonyl-acyl-carrierprotein- → CO2 + 3-oxododecanoyl-acp + ACP  (cytosol)
   Genes: EGBHEG_01720 or EGBHEG_11405 or EGBHEG_18875 or EGBHEG_18895 or EGBHEG_25505 or EGBHEG_25510 or EGBHEG_25580
   KEGG R04963; MetaNetX MNXR109254

34. (3R)-3-Hydroxydodecanoyl-[acyl-carrier-protein]:NADP+ oxidoreductase, EC 2.3.1.86
   NADP + D-3-Hydroxydodecanoyl-[acp] ⇌ H+ + NADPH + 3-oxododecanoyl-acp  (cytosol)
   Genes: EGBHEG_01720 or EGBHEG_12445 or EGBHEG_14800
   KEGG R04964; MetaNetX MNXR94942

35. fatty-acyl-ACP hydrolase, EC 3.1.2.14
   H2O + Decanoyl-ACP → H+ + ACP + Decanoate  (cytosol)
   KEGG R08158; MetaNetX MNXR111735

36. Decanoyl-[acyl-carrier protein]:malonyl-CoA C-acyltransferase(decarboxylating, oxoacyl- and enoyl-reducing and thioester-hydrolysing), EC 2.3.1.86, 2.3.1.85
   H+ + NADPH + (2E)-Decenoyl-[acp] → NADP + Decanoyl-ACP  (cytosol)
   Genes: EGBHEG_01720 or EGBHEG_12445 or EGBHEG_18890
   KEGG R04962; MetaNetX MNXR109253

37. fatty-acyl-ACP hydrolase, EC 3.1.2.14
   H2O + Octanoyl-ACP → H+ + ACP + octanoate  (cytosol)
   KEGG R08157; MetaNetX MNXR111734

38. Octanoyl-[acyl-carrier protein]:malonyl-CoA C-acyltransferase(decarboxylating, oxoacyl- and enoyl-reducing and thioester-hydrolysing), EC 2.3.1.86, 2.3.1.85
   H+ + NADPH + (2E)-Octenoyl-[acp] → NADP + Octanoyl-ACP  (cytosol)
   Genes: EGBHEG_01720 or EGBHEG_12445 or EGBHEG_18890
   KEGG R04959; MetaNetX MNXR109250

39. (3R)-3-Hydroxypalmitoyl-[acyl-carrier-protein] hydro-lyase, EC 2.3.1.86
   HMA ⇌ H2O + (2E)-Tetradecenoyl-[acp]  (cytosol)
   Genes: EGBHEG_01720 or EGBHEG_18905
   KEGG R04568; MetaNetX MNXR94879

40. Tetradecanoyl-[acyl-carrier protein]:malonyl-CoA C-acyltransferase(decarboxylating, oxoacyl- and enoyl-reducing), EC 1.3.1.9
   H+ + NADH + (2E)-Tetradecenoyl-[acp] → NAD + Myristoyl-ACP  (cytosol)
   Genes: EGBHEG_01665 or EGBHEG_01720
   KEGG R04966; MetaNetX MNXR109255

41. Tetradecanoyl-[acyl-carrier protein]:malonyl-[acyl-carrier-protein] C-acyltransferase (decarboxylating), EC 2.3.1.179, 2.3.1.41
   H+ + Myristoyl-ACP + Malonyl-acyl-carrierprotein- → CO2 + 3-oxohexadecanoyl-acp + ACP  (cytosol)
   Genes: EGBHEG_01720 or EGBHEG_11405 or EGBHEG_18875 or EGBHEG_18895 or EGBHEG_25505 or EGBHEG_25510 or EGBHEG_25580
   KEGG R04968; MetaNetX MNXR109257

42. (3R)-3-Hydroxypalmitoyl-[acyl-carrier-protein]:NADP+ oxidoreductase, EC 2.3.1.86
   NADP + R-3-hydroxypalmitoyl-acyl-carrierprotein- ⇌ H+ + NADPH + 3-oxohexadecanoyl-acp  (cytosol)
   Genes: EGBHEG_01720 or EGBHEG_12445 or EGBHEG_14800
   KEGG R04543; MetaNetX MNXR94946

43. fatty-acyl-ACP hydrolase, EC 3.1.2.14
   H2O + Myristoyl-ACP → H+ + ACP + Myristic acid  (cytosol)
   KEGG R08159; MetaNetX MNXR111736

44. Tetradecanoyl-[acyl-carrier protein]:malonyl-CoA C-acyltransferase(decarboxylating, oxoacyl- and enoyl-reducing and thioester-hydrolysing), EC 2.3.1.86, 2.3.1.85
   H+ + NADPH + (2E)-Tetradecenoyl-[acp] → NADP + Myristoyl-ACP  (cytosol)
   Genes: EGBHEG_01720 or EGBHEG_12445 or EGBHEG_18890
   KEGG R04967; MetaNetX MNXR109256

45. (3R)-3-Hydroxybutanoyl-[acyl-carrier protein]:NADP+ oxidoreductase, EC 2.3.1.86
   NADP + (R)-3-Hydroxybutanoyl-[acyl-carrier protein] ⇌ H+ + NADPH + Acetoacetyl-ACP  (cytosol)
   Genes: EGBHEG_01720 or EGBHEG_12445 or EGBHEG_14800
   KEGG R04533; MetaNetX MNXR94951

46. Acyl-[acyl-carrier-protein]:malonyl-[acyl-carrier-protein] C-acyltransferase (decarboxylating), EC 2.3.1.179, 2.3.1.41
   H+ + Malonyl-acyl-carrierprotein- + Acetyl-ACP → CO2 + Acetoacetyl-ACP + ACP  (cytosol)
   Genes: EGBHEG_01720 or EGBHEG_11405 or EGBHEG_18875 or EGBHEG_18895 or EGBHEG_25505 or EGBHEG_25510 or EGBHEG_25580
   KEGG R04355; MetaNetX MNXR100912

47. Dodecanoyl-[acyl-carrier protein]: malonyl-CoA C-acyltransferase(decarboxylating, oxoacyl- and enoyl-reducing and thioester-hydrolysing), EC 2.3.1.86, 2.3.1.85
   H+ + NADPH + (2E)-Dodecenoyl-[acp] → NADP + Dodecanoyl-ACP  (cytosol)
   Genes: EGBHEG_01720 or EGBHEG_12445 or EGBHEG_18890
   KEGG R04725; MetaNetX MNXR109081

48. acyl-[acyl-carrier-protein]:NAD+ oxidoreductase, EC 1.3.1.9
   H+ + NADH + trans-2,3-Dehydroacyl-[acyl-carrier protein] → NAD + Acyl-[acyl-carrier protein]  (cytosol)
   Genes: EGBHEG_01665
   KEGG R01403; MetaNetX MNXR106970

49. Acyl-[acyl-carrier protein]:NADP+ oxidoreductase (A-specific), EC 1.3.1.10, 1.3.1.104, 1.3.1.39
   H+ + NADPH + trans-2,3-Dehydroacyl-[acyl-carrier protein] → NADP + Acyl-[acyl-carrier protein]  (cytosol)
   Genes: EGBHEG_12445 or EGBHEG_18890
   KEGG R01404; MetaNetX MNXR106971

50. (3R)-3-Hydroxypalmitoyl-[acyl-carrier protein] hydro-lyase, EC 4.2.1.59, 4.2.1.58, 4.2.1.60, 4.2.1.61
   R-3-hydroxypalmitoyl-acyl-carrierprotein- ⇌ H2O + 2-Hexadecenoyl-[acyl-carrier protein]  (cytosol)
   Genes: EGBHEG_18905

51. rxn07579, EC 1.3.1.9
   H+ + NADH + (2E)-Octadecenoyl-[acp] → NAD + Stearoyl-[acyl-carrier protein]  (cytosol)
   Genes: EGBHEG_01665
   KEGG R07765; MetaNetX MNXR111353

52. RXN-9548, EC 3.1.2.14
   H2O + Stearoyl-[acyl-carrier protein] → H+ + ACP + ocdca  (cytosol)

53. 3-oxoacyl-[acyl-carrier-protein] reductase (n-C12:1), EC 1.1.1.100
   H+ + NADPH + 3-oxo-cis-dodec-5-enoyl-[acyl-carrier protein] ⇌ NADP + (R)-3-hydroxy-cis-dodec-5-enoyl-[acyl-carrier protein]  (cytosol)
   Genes: EGBHEG_12445 or EGBHEG_14800

54. 3-hydroxyacyl-[acyl-carrier-protein] dehydratase (n-C12:1), EC 4.2.1.59, 4.2.1.58, 4.2.1.60, 4.2.1.61
   (R)-3-hydroxy-cis-dodec-5-enoyl-[acyl-carrier protein] → H2O + trans-3-cis-5-dodecenoyl-[acyl-carrier protein]  (cytosol)
   Genes: EGBHEG_18905

55. enoyl-[acyl-carrier-protein] reductase (NADH) (n-C12:1), EC 1.3.1.9
   H+ + NADH + trans-3-cis-5-dodecenoyl-[acyl-carrier protein] ⇌ NAD + cis-dodec-5-enoyl-[acyl-carrier protein]  (cytosol)
   Genes: EGBHEG_01665

56. enoyl-[acyl-carrier-protein] reductase (NADPH) (n-C12:1), EC 1.3.1.104, 1.3.1.10
   H+ + NADPH + trans-3-cis-5-dodecenoyl-[acyl-carrier protein] ⇌ NADP + cis-dodec-5-enoyl-[acyl-carrier protein]  (cytosol)
   Genes: EGBHEG_12445 or EGBHEG_18890

57. 3-oxoacyl-[acyl-carrier-protein] reductase (n-C14:1), EC 1.1.1.100
   H+ + NADPH + 3-oxo-cis-myristol-7-eoyl-[acyl-carrier protein] ⇌ NADP + (R)-3-hydroxy-cis-myristol-7-eoyl-[acyl-carrier protein]  (cytosol)
   Genes: EGBHEG_12445 or EGBHEG_14800

58. 3-hydroxyacyl-[acyl-carrier-protein] dehydratase (n-C14:1), EC 4.2.1.59, 4.2.1.58, 4.2.1.60, 4.2.1.61
   (R)-3-hydroxy-cis-myristol-7-eoyl-[acyl-carrier protein] → H2O + trans-3-cis-7-myristoleoyl-[acyl-carrier protein]  (cytosol)
   Genes: EGBHEG_18905

59. enoyl-[acyl-carrier-protein] reductase (NADH) (n-C14:1), EC 1.3.1.9
   H+ + NADH + trans-3-cis-7-myristoleoyl-[acyl-carrier protein] ⇌ NAD + Tetradecenoyl-ACP  (cytosol)
   Genes: EGBHEG_01665

60. enoyl-[acyl-carrier-protein] reductase (NADPH) (n-C14:1), EC 1.3.1.104, 1.3.1.10
   H+ + NADPH + trans-3-cis-7-myristoleoyl-[acyl-carrier protein] ⇌ NADP + Tetradecenoyl-ACP  (cytosol)
   Genes: EGBHEG_12445 or EGBHEG_18890

61. 3-oxoacyl-[acyl-carrier-protein] reductase (n-C16:1), EC 1.1.1.100
   H+ + NADPH + 3-oxo-cis-palm-9-eoyl-[acyl-carrier protein] ⇌ NADP + (R)-3-hydroxy-cis-palm-9-eoyl-[acyl-carrier protein]  (cytosol)
   Genes: EGBHEG_12445 or EGBHEG_14800

62. 3-hydroxyacyl-[acyl-carrier-protein] dehydratase (n-C16:1), EC 4.2.1.59, 4.2.1.58, 4.2.1.60, 4.2.1.61
   (R)-3-hydroxy-cis-palm-9-eoyl-[acyl-carrier protein] → H2O + trans-3-cis-9-palmitoleoyl-[acyl-carrier protein]  (cytosol)
   Genes: EGBHEG_18905

63. enoyl-[acyl-carrier-protein] reductase (NADH) (n-C16:1), EC 1.3.1.9
   H+ + NADH + trans-3-cis-9-palmitoleoyl-[acyl-carrier protein] ⇌ NAD + Hexadecenoyl-ACP  (cytosol)
   Genes: EGBHEG_01665

64. enoyl-[acyl-carrier-protein] reductase (NADPH) (n-C16:1), EC 1.3.1.104, 1.3.1.10
   H+ + NADPH + trans-3-cis-9-palmitoleoyl-[acyl-carrier protein] ⇌ NADP + Hexadecenoyl-ACP  (cytosol)
   Genes: EGBHEG_12445 or EGBHEG_18890

65. 3-oxoacyl-[acyl-carrier-protein] reductase (n-C18:0), EC 1.1.1.100
   H+ + NADPH + 3-Oxooctadecanoyl-[acyl-carrier protein] ⇌ NADP + R-3-Hydroxyoctadecanoyl-acyl-carrierprotein-  (cytosol)
   Genes: EGBHEG_12445 or EGBHEG_14800

66. 3-hydroxyacyl-[acyl-carrier-protein] dehydratase (n-C18:0), EC 4.2.1.59, 4.2.1.58, 4.2.1.60, 4.2.1.61
   R-3-Hydroxyoctadecanoyl-acyl-carrierprotein- → H2O + trans-octadec-2-enoyl-[acyl-carrier protein]  (cytosol)
   Genes: EGBHEG_18905
   KEGG R07764; MetaNetX MNXR94883

67. 3-oxoacyl-[acyl-carrier-protein] reductase (n-C18:1), EC 1.1.1.100
   H+ + NADPH + 3-oxo-cis-vacc-11-enoyl-[acyl-carrier protein] ⇌ NADP + (R)-3-hydroxy-cis-vacc-11-enoyl-[acyl-carrier protein]  (cytosol)
   Genes: EGBHEG_12445 or EGBHEG_14800

68. 3-hydroxyacyl-[acyl-carrier-protein] dehydratase (n-C18:1), EC 4.2.1.59, 4.2.1.58, 4.2.1.60, 4.2.1.61
   (R)-3-hydroxy-cis-vacc-11-enoyl-[acyl-carrier protein] → H2O + trans-3-cis-11-vacceoyl-[acyl-carrier protein]  (cytosol)
   Genes: EGBHEG_18905

69. enoyl-[acyl-carrier-protein] reductase (NADH) (n-C18:1), EC 1.3.1.9
   H+ + NADH + trans-3-cis-11-vacceoyl-[acyl-carrier protein] ⇌ NAD + Octadecenoyl-ACP  (cytosol)
   Genes: EGBHEG_01665

70. enoyl-[acyl-carrier-protein] reductase (NADPH) (n-C18:1), EC 1.3.1.104, 1.3.1.10
   H+ + NADPH + trans-3-cis-11-vacceoyl-[acyl-carrier protein] ⇌ NADP + Octadecenoyl-ACP  (cytosol)
   Genes: EGBHEG_12445 or EGBHEG_18890

71. fatty-acyl-ACP hydrolase, EC 3.1.2.14
   H2O + Octadecanoyl-ACP → H+ + ACP + ocdca  (cytosol)